AGORA2 Mycobacterium abscessus M159: Propanoate metabolism
Organism: Mycobacterium abscessus M159
8 reactions and 43 genes.
Reactions are grouped by the subsystem they have in other AGORA2 strains.

1. Acetoacetyl Coenzyme A:Acetate Coa-Transferase (AACOAT), EC 6.2.1.16
   Acetoacetate + ATP + CoA → Acetoacetyl-CoA + AMP + Diphosphate  (cytoplasm)
   Genes: UUI_RS0101215 or UUI_RS0101220 or UUI_RS0106265 or UUI_RS0106270 or (unknown gene and (UUI_RS0106270 or UUI_RS0106250 or UUI_RS0110950 or UUI_RS0116950 or UUI_RS0107435 or UUI_RS0117435 or UUI_RS0101165 or UUI_RS0115245 or UUI_RS0101220 or UUI_RS0119885 or UUI_RS0104180 or UUI_RS0100210 or UUI_RS0110265 or UUI_RS0114710 or UUI_RS0116275 or UUI_RS0101945 or UUI_RS0113210 or UUI_RS0100385 or UUI_RS0109325 or UUI_RS0116655 or UUI_RS0106540 or UUI_RS0119430 or UUI_RS0113510 or UUI_RS0116075 or UUI_RS0107755 or UUI_RS01000000125440 or UUI_RS0107430 or UUI_RS0119380 or UUI_RS0101215 or UUI_RS0111295 or UUI_RS0119095 or UUI_RS0106525 or UUI_RS0110595))

2. methylisocitrate lyase (MCITL2), EC 4.1.3.30
   (2S,3R)-3-hydroxybutane-1,2,3-tricarboxylate ⇌ Pyruvate + Succinate  (cytoplasm)
   Genes: UUI_RS0104705 or UUI_RS0119135

3. Methylmalonyl-CoA mutase (MMM2r), EC 5.4.99.2
   Succinyl-CoA ⇌ (R)-methylmalonyl-CoA(5-)  (cytoplasm)
   Genes: UUI_RS0108210

4. Acetate Coenzyme A Ligase (ADP-Forming) (ACCOAL), EC 6.2.1.13
   ATP + CoA + Propionate → ADP + phosphate + Propanoyl-CoA  (cytoplasm)
   Genes: unknown gene and (UUI_RS0107235 or UUI_RS0110645)

5. 2-Methylcitrate Synthase (MCITS), EC 2.3.3.5
   H2O + Oxaloacetate + Propanoyl-CoA → 2-methylcitrate(3-) + CoA + H+  (cytoplasm)
   Genes: UUI_RS0119130

6. 2-methylcitrate dehydratase (MCITD), EC 4.2.1.79
   2-methylcitrate(3-) → (Z)-but-2-ene-1,2,3-tricarboxylate + H2O  (cytoplasm)
   Genes: UUI_RS0119140

7. Phosphate acetyltransferase (PTA2), EC 2.3.1.8
   phosphate + Propanoyl-CoA → CoA + Propanoyl phosphate  (cytoplasm)
   Genes: UUI_RS0106855

8. Propionate kinase (PPAKr), EC 2.7.2.1
   ADP + Propanoyl phosphate ⇌ ATP + Propionate  (cytoplasm)
   Genes: UUI_RS0106850

Genes: UUI_RS0101215, UUI_RS0101220, UUI_RS0106265, UUI_RS0106270, UUI_RS0106250, UUI_RS0110950, UUI_RS0116950, UUI_RS0107435, UUI_RS0117435, UUI_RS0101165, UUI_RS0115245, UUI_RS0119885, UUI_RS0104180, UUI_RS0100210, UUI_RS0110265, UUI_RS0114710, UUI_RS0116275, UUI_RS0101945, UUI_RS0113210, UUI_RS0100385, UUI_RS0109325, UUI_RS0116655, UUI_RS0106540, UUI_RS0119430, UUI_RS0113510, UUI_RS0116075, UUI_RS0107755, UUI_RS01000000125440, UUI_RS0107430, UUI_RS0119380, UUI_RS0111295, UUI_RS0119095, UUI_RS0106525, UUI_RS0110595, UUI_RS0107235, UUI_RS0110645, UUI_RS0119140, UUI_RS0104705, UUI_RS0119135, UUI_RS0119130, UUI_RS0108210, UUI_RS0106850, UUI_RS0106855